# Biosynthesis of nucleotide sugars - Borrelia maritima
KEGG pathway bmat01250
Organism: Borrelia maritima (Prokaryotes > Bacteria > Spirochaetota > Borreliella)
Derived from the reference map by orthology, which does not show that the pathway is active here.
Only part of this genome's gene assignments is listed here.
Class: Pathway map

Reactions:
* UDP-N-acetyl-alpha-D-glucosamine => UDP-N-acetyl-3-(1-carboxyvinyl)-D-glucosamine. Phosphoenolpyruvate + UDP-N-acetyl-alpha-D-glucosamine <=> UDP-N-acetyl-3-(1-carboxyvinyl)-D-glucosamine + Orthophosphate (R00660, EC 2.5.1.7). Catalysed by UDP-N-acetylglucosamine 1-carboxyvinyltransferase: murA (DB723_02365).
* D-Fructose 6-phosphate <=> D-Mannose 6-phosphate. D-Mannose 6-phosphate <=> D-Fructose 6-phosphate (R00772, EC 5.3.1.8). Catalysed by mannose-6-phosphate isomerase: manA (DB723_02005).
* D-Glucose 1-phosphate => UDP-glucose. UTP + D-Glucose 1-phosphate <=> Diphosphate + UDP-glucose (R00289, EC 2.7.7.9). Catalysed by UTP--glucose-1-phosphate uridylyltransferase: DB723_01015.
